AGORA2 Klebsiella pneumoniae KCTC 2242: Transport, periplasmatic (part 1 of 3)
Organism: Klebsiella pneumoniae KCTC 2242
481 reactions.
Reactions are grouped by the subsystem they have in other AGORA2 strains.

reaction | equation | compartment | EC | gene rule | PMID
12PPD_Stex: (S)-propane-1,2-diol diffusion extracellular to periplasm | (S)-propane-1,2-diol [extracellular] <=> (S)-propane-1,2-diol [periplasm] | several | - | - | -
12PPDtpp: S-Propane-1,2-diol facilitated transport, periplasmatic | (S)-propane-1,2-diol [periplasm] <=> (S)-propane-1,2-diol [cytoplasm] | several | - | - | -
13PPDtex: Propane-1,3-diol diffusion extracellular to periplasm | Propane-1,3-diol [extracellular] <=> Propane-1,3-diol [periplasm] | several | - | - | -
13PPDtpp: 1,3-propanediol transporter via diffusion, periplasmatic | Propane-1,3-diol [periplasm] <=> Propane-1,3-diol [cytoplasm] | several | - | - | -
15DAPtex: 1,5-Diaminopentane diffusion extracellular to periplasm | 1,5-Diaminopentane [extracellular] <=> 1,5-Diaminopentane [periplasm] | several | - | - | -
CADVtpp: Lysine/Cadaverine antiporter, periplasmatic | 1,5-Diaminopentane [cytoplasm] + H+ [periplasm] + L-lysine [periplasm] <=> 1,5-Diaminopentane [periplasm] + H+ [cytoplasm] + L-lysine [cytoplasm] | several | - | - | -
LYSt2rpp: L-lysine reversible transport via proton symport, periplasmatic | H+ [periplasm] + L-lysine [periplasm] <=> H+ [cytoplasm] + L-lysine [cytoplasm] | several | - | - | -
LYSt3pp: L-lysine transport out via proton antiport (cytoplasm to extracellular), periplasmatic | H+ [periplasm] + L-lysine [cytoplasm] => H+ [cytoplasm] + L-lysine [periplasm] | several | - | - | -
LYS_Ltex: L-lysine diffusion extracellular to periplasm | L-lysine [extracellular] <=> L-lysine [periplasm] | several | - | - | -
LYSabcpp: L-lysine transport via ABC system, periplasmatic | ATP [cytoplasm] + H2O [cytoplasm] + L-lysine [periplasm] => ADP [cytoplasm] + H+ [cytoplasm] + L-lysine [cytoplasm] + phosphate [cytoplasm] | several | 3.6.3.21 | - | -
15DAPtpp: 1,5-Diaminopentane (cadaverine) export, periplasmatic | 1,5-Diaminopentane [cytoplasm] => 1,5-Diaminopentane [periplasm] | several | - | - | -
26DAP_Mtex: meso-2,6-Diaminoheptanedioate diffusion extracellular to periplasm | meso-2,6-Diaminoheptanedioate [extracellular] <=> meso-2,6-Diaminoheptanedioate [periplasm] | several | - | - | -
26DAPt2rpp: meso-2,6-Diaminoheptanedioate transport via proton symport, reversible, periplasmatic | meso-2,6-Diaminoheptanedioate [periplasm] + H+ [periplasm] <=> meso-2,6-Diaminoheptanedioate [cytoplasm] + H+ [cytoplasm] | several | - | - | -
2DDGLCNtex: 2-Dehydro-3-deoxy-D-gluconate diffusion extracellular to periplasm | 2-Dehydro-3-deoxy-D-gluconate [extracellular] <=> 2-Dehydro-3-deoxy-D-gluconate [periplasm] | several | - | - | -
DDGLCNt2rpp: 2-dehydro-3-deoxy-D-gluconate transport via proton symport, reversible, periplasmatic | 2-Dehydro-3-deoxy-D-gluconate [periplasm] + H+ [periplasm] <=> 2-Dehydro-3-deoxy-D-gluconate [cytoplasm] + H+ [cytoplasm] | several | - | - | -
34DHPHAtex: (3,4-dihydroxyphenyl)acetate diffusion extracellular to periplasm | (3,4-dihydroxyphenyl)acetate [extracellular] <=> (3,4-dihydroxyphenyl)acetate [periplasm] | several | - | - | -
34DHPHAt2rpp: (3,4-dihydroxyphenyl)acetate transport in via proton symport reversible, periplasmatic | (3,4-dihydroxyphenyl)acetate [periplasm] + H+ [periplasm] <=> (3,4-dihydroxyphenyl)acetate [cytoplasm] + H+ [cytoplasm] | several | - | - | -
3HPHACtex: 3-Hydroxyphenylacetate diffusion extracellular to periplasm | 3-Hydroxyphenylacetate [extracellular] <=> 3-Hydroxyphenylacetate [periplasm] | several | - | - | -
33HPHACt2rpp: 3-Hydroxyphenylacetate transport in via proton symport reversible, periplasmatic | 3-Hydroxyphenylacetate [periplasm] + H+ [periplasm] <=> 3-Hydroxyphenylacetate [cytoplasm] + H+ [cytoplasm] | several | - | - | -
4ABUTtex: 4-Aminobutanoate diffusion extracellular to periplasm | 4-Aminobutanoate [extracellular] <=> 4-Aminobutanoate [periplasm] | several | - | - | -
ABUTt2rpp: Transport of 4-Aminobutyrate  via Proton Symport, Reversible, periplasmatic | 4-Aminobutanoate [periplasm] + H+ [periplasm] <=> 4-Aminobutanoate [cytoplasm] + H+ [cytoplasm] | several | - | - | -
4HOXPACDtex: (4-hydroxyphenyl)acetaldehyde diffusion extracellular to periplasm | (4-hydroxyphenyl)acetaldehyde [extracellular] <=> (4-hydroxyphenyl)acetaldehyde [periplasm] | several | - | - | -
4HOXPACDt2rpp: (4-hydroxyphenyl)acetaldehyde transport in via proton symport reversible, periplasmatic | (4-hydroxyphenyl)acetaldehyde [periplasm] + H+ [periplasm] <=> (4-hydroxyphenyl)acetaldehyde [cytoplasm] + H+ [cytoplasm] | several | - | - | -
5ASAtex: 5-aminosalicylic acid (Mesalamine) diffusion extracellular to periplasm | 5-Aminosalicylic Acid (Mesalamine) [extracellular] <=> 5-Aminosalicylic Acid (Mesalamine) [periplasm] | several | - | - | -
5ASAppp: 5-aminosalicylic acid permease, periplasmatic | 5-Aminosalicylic Acid (Mesalamine) [periplasm] <=> 5-Aminosalicylic Acid (Mesalamine) [cytoplasm] | several | - | - | -
5FURAtex: 5-Fluorouracil diffusion extracellular to periplasm | 5-Fluorouracil [extracellular] <=> 5-Fluorouracil [periplasm] | several | - | - | -
5FURAtpp: 5-Fluorouracil transport via Faciliated Diffusion, periplasmatic | 5-Fluorouracil [periplasm] <=> 5-Fluorouracil [cytoplasm] | several | - | - | -
5MTAtex: 5-Methylthioadenosine diffusion extracellular to periplasm | 5-Methylthioadenosine [extracellular] <=> 5-Methylthioadenosine [periplasm] | several | - | - | -
5MTAtepp: Transport of 5-S-Methyl-5-Thioadenosine, periplasmatic | 5-Methylthioadenosine [periplasm] <=> 5-Methylthioadenosine [cytoplasm] | several | - | - | -
7A_CZPtex: 7-Aminoclonazepam diffusion extracellular to periplasm | 7-Aminoclonazepam [extracellular] <=> 7-Aminoclonazepam [periplasm] | several | - | - | -
ABTtex: L-arabinitol diffusion extracellular to periplasm | L-arabinitol [extracellular] <=> L-arabinitol [periplasm] | several | - | - | -
ABT_Lt2pp: L-Arabitol Transport in via Proton Symporter, periplasmatic | L-arabinitol [periplasm] + H+ [periplasm] <=> L-arabinitol [cytoplasm] + H+ [cytoplasm] | several | - | - | -
AC5ASAppp: N-Acetyl-5-Aminosalicylic Acid permease, periplasmatic | N-Acetyl-5-Aminosalicylic Acid [cytoplasm] <=> N-Acetyl-5-Aminosalicylic Acid [periplasm] | several | - | - | -
AC5ASAtex: N-Acetyl-5-Aminosalicylic Acid diffusion extracellular to periplasm | N-Acetyl-5-Aminosalicylic Acid [extracellular] <=> N-Acetyl-5-Aminosalicylic Acid [periplasm] | several | - | - | -
ACACtex: acetoacetate diffusion extracellular to periplasm | Acetoacetate [extracellular] <=> Acetoacetate [periplasm] | several | - | - | -
ACACt2pp: Acetoacetate Transport via Proton Symport, periplasmatic | Acetoacetate [periplasm] + H+ [periplasm] <=> Acetoacetate [cytoplasm] + H+ [cytoplasm] | several | - | - | -
ACALDtex: acetaldehyde diffusion extracellular to periplasm | Acetaldehyde [extracellular] <=> Acetaldehyde [periplasm] | several | - | - | -
ACALDtpp: Acetaldehyde Reversible Transport, periplasmatic | Acetaldehyde [periplasm] <=> Acetaldehyde [cytoplasm] | several | - | - | -
ACGAMtex: N-acetyl-D-glucosamine diffusion extracellular to periplasm | N-acetyl-D-glucosamine [extracellular] <=> N-acetyl-D-glucosamine [periplasm] | several | - | - | -
ACGAptspp: N-Acetyl-D-glucosamine transport via PEP:Pyr PTS, periplasmatic | N-acetyl-D-glucosamine [periplasm] + Phosphoenolpyruvate [cytoplasm] => N-acetyl-D-glucosamine 6-phosphate(2-) [cytoplasm] + Pyruvate [cytoplasm] | several | - | - | -
ACISNZDppp: N-Acetylisoniazid permease, periplasmatic | N-Acetylisoniazid [cytoplasm] <=> N-Acetylisoniazid [periplasm] | several | - | - | -
ACISNZDtex: N-Acetylisoniazid diffusion extracellular to periplasm | N-Acetylisoniazid [extracellular] <=> N-Acetylisoniazid [periplasm] | several | - | - | -
ACTN_Rtex: (R)-Acetoin diffusion extracellular to periplasm | (R)-Acetoin [extracellular] <=> (R)-Acetoin [periplasm] | several | - | - | -
ACTNdiffpp: R acetoin diffusion, periplasmatic | (R)-Acetoin [periplasm] <=> (R)-Acetoin [cytoplasm] | several | - | - | -
ACtex: acetate diffusion extracellular to periplasm | Acetate [extracellular] <=> Acetate [periplasm] | several | - | - | -
ACtrpp: acetate transporter, periplasmatic | Acetate [periplasm] <=> Acetate [cytoplasm] | several | - | - | -
ADNtex: Adenosine diffusion extracellular to periplasm | Adenosine [extracellular] <=> Adenosine [periplasm] | several | - | - | -
ADNCNT3tcpp: Adenosine Transport Cnt3, periplasmatic | Adenosine [periplasm] + H+ [periplasm] <=> Adenosine [cytoplasm] + H+ [cytoplasm] | several | - | - | -
ADOCBLtex: Adenosylcobalamin diffusion extracellular to periplasm | Adenosylcobalamin [extracellular] <=> Adenosylcobalamin [periplasm] | several | - | - | -
ADOCBLabcpp: Adenosylcobalamin transport via ABC system, periplasmatic | Adenosylcobalamin [periplasm] + ATP [cytoplasm] + H2O [cytoplasm] => Adenosylcobalamin [cytoplasm] + ADP [cytoplasm] + H+ [cytoplasm] + phosphate [cytoplasm] | several | - | - | -
CBLTDepp: Release of B12 by SIMPle Diffusion, periplasmatic | Adenosylcobalamin [cytoplasm] => Adenosylcobalamin [periplasm] | several | - | - | -
AKGtex: 2-Oxoglutarate diffusion extracellular to periplasm | 2-Oxoglutarate [extracellular] <=> 2-Oxoglutarate [periplasm] | several | - | - | -
AKGt2rpp: 2-oxoglutarate reversible transport via symport, periplasmatic | 2-Oxoglutarate [periplasm] + H+ [periplasm] <=> 2-Oxoglutarate [cytoplasm] + H+ [cytoplasm] | several | - | - | -
ALAASPtex: L-alanyl-L-aspartate diffusion extracellular to periplasm | L-alanyl-L-aspartate [extracellular] <=> L-alanyl-L-aspartate [periplasm] | several | - | - | -
ALAASPabcpp: L-alanyl-L-aspartate transport via ABC system, periplasmatic | L-alanyl-L-aspartate [periplasm] + ATP [cytoplasm] + H2O [cytoplasm] => ADP [cytoplasm] + L-alanyl-L-aspartate [cytoplasm] + H+ [cytoplasm] + phosphate [cytoplasm] | several | - | - | -
ALAGLNtex: L-alanyl-L-glutamine diffusion extracellular to periplasm | L-alanyl-L-glutamine [extracellular] <=> L-alanyl-L-glutamine [periplasm] | several | - | - | -
ALAGLNabcpp: L-alanyl-L-glutamine transport via ABC system, periplasmatic | L-alanyl-L-glutamine [periplasm] + ATP [cytoplasm] + H2O [cytoplasm] => ADP [cytoplasm] + L-alanyl-L-glutamine [cytoplasm] + H+ [cytoplasm] + phosphate [cytoplasm] | several | - | - | -
ALAGLUtex: L-alanyl-L-glutamate diffusion extracellular to periplasm | L-alanyl-L-glutamate [extracellular] <=> L-alanyl-L-glutamate [periplasm] | several | - | - | -
ALAGLUabcpp: L-alanyl-L-glutamate transport via ABC system, periplasmatic | L-alanyl-L-glutamate [periplasm] + ATP [cytoplasm] + H2O [cytoplasm] => ADP [cytoplasm] + L-alanyl-L-glutamate [cytoplasm] + H+ [cytoplasm] + phosphate [cytoplasm] | several | - | - | -
ALAGLYtex: L-alanylglycine diffusion extracellular to periplasm | L-alanylglycine [extracellular] <=> L-alanylglycine [periplasm] | several | - | - | -
ALAGLYabcpp: L-alanylglycine transport via ABC system, periplasmatic | L-alanylglycine [periplasm] + ATP [cytoplasm] + H2O [cytoplasm] => ADP [cytoplasm] + L-alanylglycine [cytoplasm] + H+ [cytoplasm] + phosphate [cytoplasm] | several | - | - | -
ALAHIStex: L-alanyl-L-histidine diffusion extracellular to periplasm | L-alanyl-L-histidine [extracellular] <=> L-alanyl-L-histidine [periplasm] | several | - | - | -
ALAHISabcpp: L-alanyl-L-histidine transport via ABC system, periplasmatic | L-alanyl-L-histidine [periplasm] + ATP [cytoplasm] + H2O [cytoplasm] => ADP [cytoplasm] + L-alanyl-L-histidine [cytoplasm] + H+ [cytoplasm] + phosphate [cytoplasm] | several | - | - | -
ALALEUtex: L-alanyl-L-leucine diffusion extracellular to periplasm | L-alanyl-L-leucine [extracellular] <=> L-alanyl-L-leucine [periplasm] | several | - | - | -
ALALEUabcpp: L-alanyl-L-leucine transport via ABC system, periplasmatic | L-alanyl-L-leucine [periplasm] + ATP [cytoplasm] + H2O [cytoplasm] => ADP [cytoplasm] + L-alanyl-L-leucine [cytoplasm] + H+ [cytoplasm] + phosphate [cytoplasm] | several | - | - | -
ALATHRtex: L-alanyl-L-threonine diffusion extracellular to periplasm | L-alanyl-L-threonine [extracellular] <=> L-alanyl-L-threonine [periplasm] | several | - | - | -
ALATHRabcpp: L-alanyl-L-threonine transport via ABC system, periplasmatic | L-alanyl-L-threonine [periplasm] + ATP [cytoplasm] + H2O [cytoplasm] => ADP [cytoplasm] + L-alanyl-L-threonine [cytoplasm] + H+ [cytoplasm] + phosphate [cytoplasm] | several | - | - | -
ALA_Dtex: D-alanine diffusion extracellular to periplasm | D-alanine [extracellular] <=> D-alanine [periplasm] | several | - | - | -
DALAt2rpp: D-Alanine Transport via Proton Symport, periplasmatic | D-alanine [periplasm] + H+ [periplasm] <=> D-alanine [cytoplasm] + H+ [cytoplasm] | several | - | - | -
ALA_Ltex: L-alanine diffusion extracellular to periplasm | L-alanine [extracellular] <=> L-alanine [periplasm] | several | - | - | -
ALAt2rpp: L-Alanine Reversible Transport via Proton Symport, periplasmatic | L-alanine [periplasm] + H+ [periplasm] <=> L-alanine [cytoplasm] + H+ [cytoplasm] | several | - | - | -
ALLTNtex: Allantoin diffusion extracellular to periplasm | Allantoin [extracellular] <=> Allantoin [periplasm] | several | - | - | -
ALLTNt2rpp: Allatoin transport in via proton symport, periplasmatic | Allantoin [periplasm] + H+ [periplasm] <=> Allantoin [cytoplasm] + H+ [cytoplasm] | several | - | - | -
ANZPtex: 7-Amino Nitrozepam diffusion extracellular to periplasm | 7-Amino Nitrozepam [extracellular] <=> 7-Amino Nitrozepam [periplasm] | several | - | - | -
ARABTTRtex: Arabinotriose diffusion extracellular to periplasm | Arabinotriose [extracellular] <=> Arabinotriose [periplasm] | several | - | - | -
ARAB_Ltex: L-arabinose diffusion extracellular to periplasm | L-arabinose [extracellular] <=> L-arabinose [periplasm] | several | - | - | -
ARBabcpp: L-arabinose transport via ABC system, periplasmatic | L-arabinose [periplasm] + ATP [cytoplasm] + H2O [cytoplasm] => ADP [cytoplasm] + L-arabinose [cytoplasm] + H+ [cytoplasm] + phosphate [cytoplasm] | several | 3.6.3.17 | - | -
ARBTtex: Arbutin diffusion extracellular to periplasm | Arbutin [extracellular] <=> Arbutin [periplasm] | several | - | - | -
ARBTptspp: arbutin transport via PEP:Pyr PTS, periplasmatic | Arbutin [periplasm] + Phosphoenolpyruvate [cytoplasm] => Arbutin 6-phosphate [cytoplasm] + Pyruvate [cytoplasm] | several | - | - | -
ARG_Ltex: L-arginine diffusion extracellular to periplasm | L-arginine [extracellular] <=> L-arginine [periplasm] | several | - | - | -
ARGabcpp: L-arginine transport via ABC system, periplasmatic | L-arginine [periplasm] + ATP [cytoplasm] + H2O [cytoplasm] => ADP [cytoplasm] + L-arginine [cytoplasm] + H+ [cytoplasm] + phosphate [cytoplasm] | several | 3.6.3.21 | - | -
r1667pp: Y+Lat2 Utilized Transport, periplasmatic | L-arginine [periplasm] + Ornithine [cytoplasm] <=> L-arginine [cytoplasm] + Ornithine [periplasm] | several | - | - | -
ORNabcpp: ornithine transport via ABC system, periplasmatic | ATP [cytoplasm] + H2O [cytoplasm] + Ornithine [periplasm] => ADP [cytoplasm] + H+ [cytoplasm] + Ornithine [cytoplasm] + phosphate [cytoplasm] | several | 3.6.3.21 | - | -
ORNtex: Ornithine diffusion extracellular to periplasm | Ornithine [extracellular] <=> Ornithine [periplasm] | several | - | - | -
ASO3tex: arsenite diffusion extracellular to periplasm | arsenite [extracellular] <=> arsenite [periplasm] | several | - | - | -
ASO3tpp: arsenite transport via diffusion, periplasmatic | arsenite [periplasm] <=> arsenite [cytoplasm] | several | - | - | -
ASO4tex: arsenate diffusion extracellular to periplasm | arsenate [extracellular] <=> arsenate [periplasm] | several | - | - | -
ASO4tpp: Arsenate transport via permease, periplasmatic | arsenate [periplasm] <=> arsenate [cytoplasm] | several | - | - | -
ASP_Ltex: L-aspartate diffusion extracellular to periplasm | L-aspartate [extracellular] <=> L-aspartate [periplasm] | several | - | - | -
ASPabcpp: L-aspartate transport via ABC system, periplasmatic | L-aspartate [periplasm] + ATP [cytoplasm] + H2O [cytoplasm] => ADP [cytoplasm] + L-aspartate [cytoplasm] + H+ [cytoplasm] + phosphate [cytoplasm] | several | 3.6.3.21 | - | -
ASPt2_2ipp: Aspartate transport via proton symport (2 H) irreversible, periplasmatic | L-aspartate [periplasm] + 2 H+ [periplasm] => L-aspartate [cytoplasm] + 2 H+ [cytoplasm] | several | - | - | -
ASPt2_3pp: L-asparate transport via proton symport (3 H), periplasmatic | L-aspartate [periplasm] + 3 H+ [periplasm] => L-aspartate [cytoplasm] + 3 H+ [cytoplasm] | several | - | - | -
BHBtex: (R)-3-hydroxybutyrate diffusion extracellular to periplasm | (R)-3-hydroxybutyrate [extracellular] <=> (R)-3-hydroxybutyrate [periplasm] | several | - | - | -
BHBtppp: Transport of (R)-3-hydroxybutanoate [extraorganism-cytosol](passive), periplasmatic | (R)-3-hydroxybutyrate [periplasm] <=> (R)-3-hydroxybutyrate [cytoplasm] | several | - | - | -
BTD_RRtex: R 2 3 Butanediol diffusion extracellular to periplasm | R R 2 3 Butanediol [extracellular] <=> R R 2 3 Butanediol [periplasm] | several | - | - | -
BTDt1_RRpp: R R butanediol transport inout via diffusion reversible, periplasmatic | R R 2 3 Butanediol [cytoplasm] <=> R R 2 3 Butanediol [periplasm] | several | - | - | -
BUTSO3tex: butanesulfonate diffusion extracellular to periplasm | butanesulfonate [extracellular] <=> butanesulfonate [periplasm] | several | - | - | -
BUTSO3abcpp: butanesulfonate transport via ABC system, periplasmatic | ATP [cytoplasm] + butanesulfonate [periplasm] + H2O [cytoplasm] => ADP [cytoplasm] + butanesulfonate [cytoplasm] + H+ [cytoplasm] + phosphate [cytoplasm] | several | - | - | -
BUTtex: butyrate diffusion extracellular to periplasm | Butyrate [extracellular] <=> Butyrate [periplasm] | several | - | - | -
BUTt2rpp: Butyrate Transport via Proton Symport, Reversible, periplasmatic | Butyrate [periplasm] + H+ [periplasm] <=> Butyrate [cytoplasm] + H+ [cytoplasm] | several | - | - | -
BZAMt2rpp: Benzamide transport via proton symport, periplasm | Benzamide [periplasm] + H+ [periplasm] <=> Benzamide [cytoplasm] + H+ [cytoplasm] | several | - | - | -
BZtepp: beta-glucuronidase reaction product export Benzoate, periplasmatic | benzoate [cytoplasm] => benzoate [periplasm] | several | - | - | -
BZtex: benzoate diffusion extracellular to periplasm | benzoate [extracellular] <=> benzoate [periplasm] | several | - | - | -
C02528tex: chenodeoxycholate diffusion extracellular to periplasm | chenodeoxycholate [extracellular] <=> chenodeoxycholate [periplasm] | several | - | - | -
CA2tex: calcium(2+) diffusion extracellular to periplasm | calcium(2+) [extracellular] <=> calcium(2+) [periplasm] | several | 3.6.3.8 | - | -
CAt4ipp: Calcium transport via proton antiport, irreversible, periplasmatic | calcium(2+) [periplasm] + H+ [cytoplasm] => calcium(2+) [cytoplasm] + H+ [periplasm] | several | - | - | -
CBL1tex: Cob(I)alamin diffusion extracellular to periplasm | Cob(I)alamin [extracellular] <=> Cob(I)alamin [periplasm] | several | - | - | -
CBL1abcpp: Cob(1)alamin transport via ABC system, periplasmatic | ATP [cytoplasm] + Cob(I)alamin [periplasm] + H2O [cytoplasm] => ADP [cytoplasm] + Cob(I)alamin [cytoplasm] + H+ [cytoplasm] + phosphate [cytoplasm] | several | 3.6.3.33 | - | -
CBl1tepp: Cobalamin secretion, periplasmatic | Cob(I)alamin [cytoplasm] => Cob(I)alamin [periplasm] | several | - | - | -
CBL2tex: Cob(II)alamin diffusion extracellular to periplasm | Cob(II)alamin [extracellular] <=> Cob(II)alamin [periplasm] | several | - | - | -
CBL2abcpp: Cob(II)alamin transport via ABC system, periplasmatic | ATP [cytoplasm] + Cob(II)alamin [periplasm] + H2O [cytoplasm] => ADP [cytoplasm] + Cob(II)alamin [cytoplasm] + H+ [cytoplasm] + phosphate [cytoplasm] | several | - | - | -
CD2abc1pp: cadmium transport out via ABC system, periplasmatic | ATP [cytoplasm] + Cadmium [cytoplasm] + H2O [cytoplasm] => ADP [cytoplasm] + Cadmium [periplasm] + H+ [cytoplasm] + phosphate [cytoplasm] | several | - | - | -
CD2tex: Cadmium diffusion extracellular to periplasm | Cadmium [extracellular] <=> Cadmium [periplasm] | several | - | - | -
CELLBtex: cellobiose diffusion extracellular to periplasm | cellobiose [extracellular] <=> cellobiose [periplasm] | several | - | - | -
CELBptspp: cellobiose transport via PEPPyr PTS, periplasmatic | cellobiose [periplasm] + Phosphoenolpyruvate [cytoplasm] => 6-Phospho-beta-D-glucosyl-(1,4)-D-glucose [cytoplasm] + Pyruvate [cytoplasm] | several | - | - | -
CGLYtex: L-cysteinylglycine diffusion extracellular to periplasm | L-cysteinylglycine [extracellular] <=> L-cysteinylglycine [periplasm] | several | - | - | -
CGLYabcpp: L-cysteinylglycine transport via ABC system, periplasmatic | ATP [cytoplasm] + L-cysteinylglycine [periplasm] + H2O [cytoplasm] => ADP [cytoplasm] + L-cysteinylglycine [cytoplasm] + H+ [cytoplasm] + phosphate [cytoplasm] | several | - | - | -
CHLPHNCLtex: Chloramphenicol diffusion extracellular to periplasm | Chloramphenicol [extracellular] <=> Chloramphenicol [periplasm] | several | - | - | -
CHOLATEtex: Cholate diffusion extracellular to periplasm | Cholate [extracellular] <=> Cholate [periplasm] | several | - | - | -
CHOLtex: Choline diffusion extracellular to periplasm | Choline [extracellular] <=> Choline [periplasm] | several | - | - | -
CHLt2rpp: choline transport via proton symport, reversible, periplasmatic | Choline [periplasm] + H+ [periplasm] <=> Choline [cytoplasm] + H+ [cytoplasm] | several | - | - | -
CITtex: Citrate diffusion extracellular to periplasm | Citrate [extracellular] <=> Citrate [periplasm] | several | - | - | -
CITt2pp: citrate transport in via proton symport, periplasmatic | Citrate [periplasm] + H+ [periplasm] => Citrate [cytoplasm] + H+ [cytoplasm] | several | - | - | -
FEDCabcpp: iron (III) dicitrate transport via ABC system, periplasmatic | ATP [cytoplasm] + 2 Citrate [periplasm] + Fe3+ [periplasm] + H2O [cytoplasm] => ADP [cytoplasm] + 2 Citrate [cytoplasm] + Fe3+ [cytoplasm] + H+ [cytoplasm] + phosphate [cytoplasm] | several | - | - | -
CLtex: Chloride diffusion extracellular to periplasm | Chloride [extracellular] <=> Chloride [periplasm] | several | - | - | -
r2137pp: Major Facilitator(MFS) TCDB:2.A.1.14.6, periplasmatic | Chloride [periplasm] <=> Chloride [cytoplasm] | several | - | - | -
CO2tex: carbon dioxide diffusion extracellular to periplasm | CO2 [extracellular] <=> CO2 [periplasm] | several | - | - | -
CO2tpp: CO2 Transporter via Diffusion, periplasmatic | CO2 [periplasm] <=> CO2 [cytoplasm] | several | - | - | -
COBALT2tex: Co2+ diffusion extracellular to periplasm | Co2+ [extracellular] <=> Co2+ [periplasm] | several | - | - | -
COBALTt5pp: cobalt transport in/out via permease (no H+), periplasmatic | Co2+ [cytoplasm] <=> Co2+ [periplasm] | several | - | - | -
CSNtex: cytosine diffusion extracellular to periplasm | cytosine [extracellular] <=> cytosine [periplasm] | several | - | - | -
CSNt2pp: cytosine transport in via proton symport, periplasmatic | cytosine [periplasm] + H+ [periplasm] => cytosine [cytoplasm] + H+ [cytoplasm] | several | - | - | -
CU2tex: Cu2+ diffusion extracellular to periplasm | Cu2+ [extracellular] <=> Cu2+ [periplasm] | several | - | - | -
Cuabcpp: Copper transport via ABC system, periplasmatic | ATP [cytoplasm] + Cu2+ [periplasm] + H2O [cytoplasm] => ADP [cytoplasm] + Cu2+ [cytoplasm] + H+ [cytoplasm] + phosphate [cytoplasm] | several | - | - | -
Cut1pp: Copper export via ATPase, periplasmatic | ATP [cytoplasm] + Cu2+ [cytoplasm] + H2O [cytoplasm] => ADP [cytoplasm] + Cu2+ [periplasm] + H+ [cytoplasm] + phosphate [cytoplasm] | several | - | - | -
CYTDtex: Cytidine diffusion extracellular to periplasm | Cytidine [extracellular] <=> Cytidine [periplasm] | several | - | - | -
CYTDt2rpp: Cytidine Transport in via Proton Symport, Reversible, periplasmatic | Cytidine [periplasm] + H+ [periplasm] <=> Cytidine [cytoplasm] + H+ [cytoplasm] | several | - | - | -
CZPtex: Clonazepam diffusion extracellular to periplasm | Clonazepam [extracellular] <=> Clonazepam [periplasm] | several | - | - | -
DACTt3pp: diacetyl transport out via proton antiport, periplasmatic | Diacetyl [cytoplasm] + H+ [periplasm] => Diacetyl [periplasm] + H+ [cytoplasm] | several | - | - | -
DIACTtex: Diacetyl diffusion extracellular to periplasm | Diacetyl [extracellular] <=> Diacetyl [periplasm] | several | - | - | -
DAD_2tex: 2-deoxyadenosine diffusion extracellular to periplasm | 2-deoxyadenosine [extracellular] <=> 2-deoxyadenosine [periplasm] | several | - | - | -
DADNt2rpp: deoxyadenosine transport in via proton symport reversible, periplasmatic | 2-deoxyadenosine [periplasm] + H+ [periplasm] <=> 2-deoxyadenosine [cytoplasm] + H+ [cytoplasm] | several | - | - | -
DCHACtex: deoxycholic acid diffusion extracellular to periplasm | deoxycholic acid [extracellular] <=> deoxycholic acid [periplasm] | several | - | - | -
DCYTtex: Deoxycytidine diffusion extracellular to periplasm | Deoxycytidine [extracellular] <=> Deoxycytidine [periplasm] | several | - | - | -
DCYTt2rpp: deoxycytidine transport in via proton symport reversible, periplasmatic | Deoxycytidine [periplasm] + H+ [periplasm] <=> Deoxycytidine [cytoplasm] + H+ [cytoplasm] | several | - | - | -
DFDCYTDtex: Gemcitabine diffusion extracellular to periplasm | Gemcitabine [extracellular] <=> Gemcitabine [periplasm] | several | - | - | -
DFDCYTDDepp: Cytidine Deaminase (Gemcitabine), periplasmatic | Gemcitabine + H2O + H+ => 2,2-Difluorodeoxyuridine + Ammonium | periplasm | - | - | -
DFDURItex: 2,2-Difluorodeoxyuridine diffusion extracellular to periplasm | 2,2-Difluorodeoxyuridine [extracellular] <=> 2,2-Difluorodeoxyuridine [periplasm] | several | - | - | -
DGCHOLtex: glycochenodeoxycholate diffusion extracellular to periplasm | glycochenodeoxycholate [extracellular] <=> glycochenodeoxycholate [periplasm] | several | - | - | -
DGSNtex: Deoxyguanosine diffusion extracellular to periplasm | Deoxyguanosine [extracellular] <=> Deoxyguanosine [periplasm] | several | - | - | -
DGSNt2pp: deoxyguanosine transport in via proton symport, periplasmatic | Deoxyguanosine [periplasm] + H+ [periplasm] => Deoxyguanosine [cytoplasm] + H+ [cytoplasm] | several | - | - | -
DHCINNMtex: 2,3-dihydroxicinnamic acid diffusion extracellular to periplasm | 2,3-dihydroxicinnamic acid [extracellular] <=> 2,3-dihydroxicinnamic acid [periplasm] | several | - | - | -
DHCINNMt2rpp: 2,3-dihydroxicinnamic acid transport in via proton symport reversible, periplasmatic | 2,3-dihydroxicinnamic acid [periplasm] + H+ [periplasm] <=> 2,3-dihydroxicinnamic acid [cytoplasm] + H+ [cytoplasm] | several | - | - | -
DHPPPNtex: 3-(2,3-Dihydroxyphenyl)propanoate diffusion extracellular to periplasm | 3-(2,3-Dihydroxyphenyl)propanoate [extracellular] <=> 3-(2,3-Dihydroxyphenyl)propanoate [periplasm] | several | - | - | -
DHPPPNt2rpp: 3-(2,3-Dihydroxyphenyl)propanoate transport in via proton symport reversible, periplasmatic | 3-(2,3-Dihydroxyphenyl)propanoate [periplasm] + H+ [periplasm] <=> 3-(2,3-Dihydroxyphenyl)propanoate [cytoplasm] + H+ [cytoplasm] | several | - | - | -
DINtex: Deoxyinosine diffusion extracellular to periplasm | Deoxyinosine [extracellular] <=> Deoxyinosine [periplasm] | several | - | - | -
DINSt2pp: deoxyinosine transport in via proton symport, periplasmatic | Deoxyinosine [periplasm] + H+ [periplasm] => Deoxyinosine [cytoplasm] + H+ [cytoplasm] | several | - | - | -
DRIBtex: 2-deoxy-D-ribose diffusion extracellular to periplasm | 2-deoxy-D-ribose [extracellular] <=> 2-deoxy-D-ribose [periplasm] | several | - | - | -
DRIBabcpp: Deoxyribose transport via ABC system, periplasmatic | ATP [cytoplasm] + 2-deoxy-D-ribose [periplasm] + H2O [cytoplasm] => ADP [cytoplasm] + 2-deoxy-D-ribose [cytoplasm] + H+ [cytoplasm] + phosphate [cytoplasm] | several | - | - | -
DURItex: Deoxyuridine diffusion extracellular to periplasm | Deoxyuridine [extracellular] <=> Deoxyuridine [periplasm] | several | - | - | -